A KEGG organism pathway
Organism: Capricornis sumatraensis (Sumatran serow) (Eukaryotes > Animals > Mammals > Artiodactyla)
Derived from the reference map by orthology, which does not show that the pathway is active here.

## Reaction sequence 1
(1) UDP-N-acetyl-alpha-D-glucosamine => N-Acetyl-D-mannosamine. UDP-N-acetyl-alpha-D-glucosamine + H2O <=> N-Acetyl-D-mannosamine + UDP (R00414, EC 3.2.1.183). Catalysed by bifunctional UDP-N-acetylglucosamine 2-epimerase / N-acetylmannosamine kinase: GNE (138080862).
(2) N-Acetyl-D-mannosamine => N-Acetyl-D-mannosamine 6-phosphate. ATP + N-Acetyl-D-mannosamine <=> ADP + N-Acetyl-D-mannosamine 6-phosphate (R02705, EC 2.7.1.60). Catalysed by bifunctional UDP-N-acetylglucosamine 2-epimerase / N-acetylmannosamine kinase: GNE.
(3) N-Acetyl-D-mannosamine 6-phosphate => N-Acetylneuraminate 9-phosphate. N-Acetylneuraminate 9-phosphate + Orthophosphate <=> N-Acetyl-D-mannosamine 6-phosphate + Phosphoenolpyruvate + H2O (R04435, EC 2.5.1.56, 2.5.1.57). Catalysed by sialic acid synthase: NANS (138081240).
(4) N-Acetylneuraminate 9-phosphate => N-Acetylneuraminate. N-Acetylneuraminate 9-phosphate + H2O <=> N-Acetylneuraminate + Orthophosphate (R01805, EC 3.1.3.29). Catalysed by N-acylneuraminate-9-phosphatase: NANP (138091687).
(5) N-Acetylneuraminate <=> CMP-N-acetylneuraminate. CTP + N-Acetylneuraminate <=> Diphosphate + CMP-N-acetylneuraminate (R01117, EC 2.7.7.43). Catalysed by N-acylneuraminate/3-deoxy-D-glycero-D-galacto-nononate cytidylyltransferase: CMAS (138078140).
(6) CMP-N-acetylneuraminate <=> CMP-N-glycoloylneuraminate. CMP-N-acetylneuraminate + 2 Ferrocytochrome b5 + Oxygen + 2 H+ <=> CMP-N-glycoloylneuraminate + 2 Ferricytochrome b5 + H2O (R01115, EC 1.14.18.2). Catalysed by CMP-N-acetylneuraminate monooxygenase: 138097984.

## Reaction sequence 2
(1) D-Fructose 6-phosphate => D-Glucosamine 6-phosphate. L-Glutamine + D-Fructose 6-phosphate <=> L-Glutamate + D-Glucosamine 6-phosphate (R00768, EC 2.6.1.16). Catalysed by glutamine---fructose-6-phosphate transaminase (isomerizing): GFPT1 (138073928), GFPT2 (138085538).
(2) D-Glucosamine 6-phosphate => N-Acetyl-D-glucosamine 6-phosphate. Acetyl-CoA + D-Glucosamine 6-phosphate <=> CoA + N-Acetyl-D-glucosamine 6-phosphate (R02058, EC 2.3.1.4). Catalysed by glucosamine-phosphate N-acetyltransferase: GNPNAT1 (138073198).
(3) N-Acetyl-D-glucosamine 6-phosphate <=> N-Acetyl-alpha-D-glucosamine 1-phosphate (R08193, EC 5.4.2.3). Catalysed by phosphoacetylglucosamine mutase: PGM3 (138089704).
(4) N-Acetyl-alpha-D-glucosamine 1-phosphate => UDP-N-acetyl-alpha-D-glucosamine. UTP + N-Acetyl-alpha-D-glucosamine 1-phosphate <=> Diphosphate + UDP-N-acetyl-alpha-D-glucosamine (R00416, EC 2.7.7.23). Catalysed by UDP-N-acetylglucosamine/UDP-N-acetylgalactosamine diphosphorylase: UAP1 (138072609), UAP1L1 (138079073).

## Reaction sequence 3
(1) alpha-D-Glucose => alpha-D-Glucose 6-phosphate. ATP + alpha-D-Glucose <=> ADP + alpha-D-Glucose 6-phosphate (R01786, EC 2.7.1.1, 2.7.1.2). Catalysed by hexokinase: HK2 (138084267), HK3 (138085367), HK1 (138087353), HKDC1 (138087731); glucokinase: GCK (138079720).
(2) alpha-D-Glucose 6-phosphate => D-Glucose 1-phosphate. D-Glucose 1-phosphate <=> alpha-D-Glucose 6-phosphate (R00959, EC 5.4.2.2). Catalysed by phosphoglucomutase: PGM1 (138074467); phosphoglucomutase / phosphopentomutase: PGM2 (138081971).
(3) D-Glucose 1-phosphate => UDP-glucose. UTP + D-Glucose 1-phosphate <=> Diphosphate + UDP-glucose (R00289, EC 2.7.7.9). Catalysed by UTP--glucose-1-phosphate uridylyltransferase: UGP2 (138085971).

## Reaction sequence 4
(1) D-Mannose => D-Mannose 6-phosphate. ATP + D-Mannose <=> ADP + D-Mannose 6-phosphate (R01326, EC 2.7.1.1). Catalysed by hexokinase: HK2, HK3, HK1, HKDC1.
(2) D-Mannose 6-phosphate <=> D-Mannose 1-phosphate (R01818, EC 5.4.2.8). Catalysed by phosphomannomutase: PMM2 (138075976), PMM1 (138078401).
(3) D-Mannose 1-phosphate => GDP-mannose. GTP + D-Mannose 1-phosphate <=> Diphosphate + GDP-mannose (R00885, EC 2.7.7.13). Catalysed by mannose-1-phosphate guanylyltransferase: GMPPA (138075634), GMPPB (138087490).

## Reaction sequence 5
(1) alpha-D-Galactose => alpha-D-Galactose 1-phosphate. ATP + alpha-D-Galactose <=> ADP + alpha-D-Galactose 1-phosphate (R01092, EC 2.7.1.6). Catalysed by galactokinase: GALK1 (138083867).
(2) alpha-D-Galactose 1-phosphate => UDP-alpha-D-galactose. UDP-glucose + alpha-D-Galactose 1-phosphate <=> D-Glucose 1-phosphate + UDP-alpha-D-galactose (R00955, EC 2.7.7.12). Catalysed by UDPglucose--hexose-1-phosphate uridylyltransferase: GALT (138081067).

## Reaction sequence 6
(1) GDP-mannose => GDP-4-dehydro-6-deoxy-D-mannose. GDP-mannose <=> GDP-4-dehydro-6-deoxy-D-mannose + H2O (R00888, EC 4.2.1.47). Catalysed by GDPmannose 4,6-dehydratase: GMDS (138069407).
(2) GDP-4-dehydro-6-deoxy-D-mannose => GDP-L-fucose. GDP-L-fucose + NADP+ <=> GDP-4-dehydro-6-deoxy-D-mannose + NADPH + H+ (R05692, EC 1.1.1.271). Catalysed by GDP-L-fucose synthase: GFUS (138088474).

## Reaction sequence 7 (genes listed for only part of it)
(1) UDP-glucose => UDP-glucuronate. UDP-glucose + H2O + 2 NAD+ <=> UDP-glucuronate + 2 NADH + 2 H+ (R00286, EC 1.1.1.22). Catalysed by UDPglucose 6-dehydrogenase: UGDH (138081769).
(2) UDP-glucuronate => UDP-D-xylose. UDP-glucuronate <=> UDP-D-xylose + CO2 (R01384, EC 4.1.1.35). Catalysed by UDP-glucuronate decarboxylase: UXS1 (138072878).
(3) UDP-D-xylose <=> UDP-L-arabinose. Reaction R01473. No gene is listed for this step.

## Further reactions
dTDP-glucose => dTDP-4-oxo-6-deoxy-D-glucose. dTDP-glucose <=> dTDP-4-oxo-6-deoxy-D-glucose + H2O (R06513, EC 4.2.1.46). Catalysed by dTDP-glucose 4,6-dehydratase: TGDS (138089128).
D-Fructose 6-phosphate <=> D-Mannose 6-phosphate. D-Mannose 6-phosphate <=> D-Fructose 6-phosphate (R00772, EC 5.3.1.8). Catalysed by mannose-6-phosphate isomerase: MPI (138095316).
N-Acetyl-alpha-D-galactosamine 1-phosphate => UDP-N-acetyl-D-galactosamine. UTP + N-Acetyl-alpha-D-galactosamine 1-phosphate <=> Diphosphate + UDP-N-acetyl-D-galactosamine (R10183, EC 2.7.7.83). Catalysed by UDP-N-acetylglucosamine/UDP-N-acetylgalactosamine diphosphorylase: UAP1, UAP1L1.
D-Mannose 6-phosphate => 3-Deoxy-D-glycero-D-galacto-non-2-ulopyranosonate 9-phosphate. Phosphoenolpyruvate + D-Mannose 6-phosphate + H2O <=> 3-Deoxy-D-glycero-D-galacto-non-2-ulopyranosonate 9-phosphate + Orthophosphate (R11439, EC 2.5.1.132). Catalysed by sialic acid synthase: NANS.
3-Deoxy-D-glycero-D-galacto-non-2-ulopyranosonate => CMP-3-deoxy-D-glycero-D-galacto-non-2-ulopyranosonate. CTP + 3-Deoxy-D-glycero-D-galacto-non-2-ulopyranosonate <=> Diphosphate + CMP-3-deoxy-D-glycero-D-galacto-non-2-ulopyranosonate (R11441, EC 2.7.7.92). Catalysed by N-acylneuraminate/3-deoxy-D-glycero-D-galacto-nononate cytidylyltransferase: CMAS.
myo-Inositol => D-Glucuronate. myo-Inositol + Oxygen <=> D-Glucuronate + H2O (R01184, EC 1.13.99.1). Catalysed by inositol oxygenase: MIOX (138077959).
N-Acetyl-D-glucosamine => N-Acetyl-D-glucosamine 6-phosphate. ATP + N-Acetyl-D-glucosamine <=> ADP + N-Acetyl-D-glucosamine 6-phosphate (R01201, EC 2.7.1.59). Catalysed by N-acetylglucosamine kinase: NAGK (138084184).
UDP-glucose <=> UDP-alpha-D-galactose (R00291, EC 5.1.3.2). Catalysed by UDP-glucose 4-epimerase: GALE (138075784).
L-Fucose 1-phosphate => GDP-L-fucose. GTP + L-Fucose 1-phosphate <=> Diphosphate + GDP-L-fucose (R01951, EC 2.7.7.30). Catalysed by fucose-1-phosphate guanylyltransferase: FPGT (138074570).
alpha-D-Glucose 6-phosphate <=> D-Fructose 6-phosphate (R13199, EC 5.3.1.9). Catalysed by glucose-6-phosphate isomerase: GPI (138095893).
D-Fructose => D-Fructose 6-phosphate. ATP + D-Fructose <=> ADP + D-Fructose 6-phosphate (R00760, EC 2.7.1.1). Catalysed by hexokinase: HK2, HK3, HK1, HKDC1.
D-Glucosamine => D-Glucosamine 6-phosphate. ATP + D-Glucosamine <=> ADP + D-Glucosamine 6-phosphate (R01961, EC 2.7.1.1). Catalysed by hexokinase: HK2, HK3, HK1, HKDC1.
N-Acetyl-D-galactosamine => N-Acetyl-alpha-D-galactosamine 1-phosphate. N-Acetyl-D-galactosamine + ATP <=> N-Acetyl-alpha-D-galactosamine 1-phosphate + ADP (R08967, EC 2.7.1.157). Catalysed by N-acetylgalactosamine kinase: GALK2 (138073288).

Name of this pathway: Biosynthesis of nucleotide sugars - Capricornis sumatraensis (Sumatran serow)
KEGG pathway csum01250
Class: Pathway map

## Modules complete in this genome
UDP-Glc biosynthesis, Glc => UDP-Glc (M00549)
UDP-Gal biosynthesis, Gal => UDP-Gal (M00554)
UDP-GlcNAc biosynthesis, eukaryotes, Fru-6P => UDP-GlcNAc (M00892)
CMP-Neu5Ac/Neu5Gc biosynthesis, animals, UDP-GlcNAc => CMP-Neu5Ac => CMP-Neu5Gc (M00955)
GDP-L-Fuc biosynthesis, GDP-Man => GDP-L-Fuc (M01016)
UDP-GlcNAc biosynthesis, GlcNAc => UDP-GlcNAc (M01003)
GDP-Man biosynthesis, Man => GDP-Man (M01015)
GDP-Man biosynthesis, Fru-6P => GDP-Man (M01000)
